Pathway: Biosynthesis of cofactors - Helicobacter pylori OK113
KEGG pathway hpyo01240
Organism: Helicobacter pylori OK113 (Prokaryotes > Bacteria > Campylobacterota > Helicobacter)
Derived from the reference map by orthology, which does not show that the pathway is active here.
Class: Pathway map

## Heme biosynthesis, plants and bacteria, glutamate => heme (module M00121, complete in this genome)
(1) L-Glutamate => L-Glutamyl-tRNA(Glu). tRNA(Glu) + L-Glutamate + ATP <=> L-Glutamyl-tRNA(Glu) + Diphosphate + AMP (R05578, EC 6.1.1.17, 6.1.1.24). Catalysed by glutamyl-tRNA synthetase: gltX (HPOK113_0461); nondiscriminating glutamyl-tRNA synthetase: gltX (HPOK113_0657).
(2) L-Glutamyl-tRNA(Glu) => (S)-4-Amino-5-oxopentanoate. L-Glutamyl-tRNA(Glu) + NADPH + H+ <=> (S)-4-Amino-5-oxopentanoate + tRNA(Glu) + NADP+ (R04109, EC 1.2.1.70). Catalysed by glutamyl-tRNA reductase: hemA (HPOK113_0249).
(3) (S)-4-Amino-5-oxopentanoate => 5-Aminolevulinate. 5-Aminolevulinate <=> (S)-4-Amino-5-oxopentanoate (R02272, EC 5.4.3.8). Catalysed by glutamate-1-semialdehyde 2,1-aminomutase: hemL (HPOK113_0315).
(4) 5-Aminolevulinate => Porphobilinogen. 2 5-Aminolevulinate <=> Porphobilinogen + 2 H2O (R00036, EC 4.2.1.24). Catalysed by porphobilinogen synthase: hemB (HPOK113_0170).
(5) Porphobilinogen => Hydroxymethylbilane. 4 Porphobilinogen + H2O <=> Hydroxymethylbilane + 4 Ammonia (R00084, EC 2.5.1.61). Catalysed by hydroxymethylbilane synthase: hemC (HPOK113_0247).
(6) Hydroxymethylbilane => Uroporphyrinogen III. Hydroxymethylbilane <=> Uroporphyrinogen III + H2O (R03165, EC 4.2.1.75). Catalysed by uroporphyrinogen-III synthase: hemD (HPOK113_1180).
(7) Uroporphyrinogen III => Coproporphyrinogen III. Uroporphyrinogen III <=> Coproporphyrinogen III + 4 CO2 (R03197, EC 4.1.1.37). Catalysed by uroporphyrinogen decarboxylase: hemE (HPOK113_0621).
(8) Coproporphyrinogen III => Protoporphyrinogen IX. Coproporphyrinogen III + 2 S-Adenosyl-L-methionine <=> Protoporphyrinogen IX + 2 CO2 + 2 L-Methionine + 2 5'-Deoxyadenosine (R06895, EC 1.3.98.3). Catalysed by oxygen-independent coproporphyrinogen III oxidase: hemN_1 (HPOK113_0679).
(9) Protoporphyrinogen IX => Protoporphyrin. Protoporphyrinogen IX + 3 Acceptor <=> Protoporphyrin + 3 Reduced acceptor (R12605, EC 1.3.99.-). Catalysed by protoporphyrinogen IX oxidase: HPOK113_1397.
(10) Protoporphyrin => Heme. Protoporphyrin + Fe2+ <=> Heme + 2 H+ (R00310, EC 4.98.1.1). Catalysed by protoporphyrin/coproporphyrin ferrochelatase: hemH (HPOK113_1039).

## Pyrimidine ribonucleotide biosynthesis, UMP => UDP/UTP,CDP/CTP (module M00052, complete in this genome)
(1) UMP <=> UDP. ATP + UMP <=> ADP + UDP (R00158, EC 2.7.4.22). Catalysed by uridylate kinase: pyrH (HPOK113_0791).
(2) UDP <=> UTP. ATP + UDP <=> ADP + UTP (R00156, EC 2.7.4.6). Catalysed by nucleoside-diphosphate kinase: ndk (HPOK113_0206).
(3) UTP => CTP. ATP + UTP + Ammonia <=> ADP + Orthophosphate + CTP (R00571, EC 6.3.4.2). Catalysed by CTP synthase: pyrG (HPOK113_0353). Alternatively: ATP + UTP + L-Glutamine + H2O <=> ADP + Orthophosphate + CTP + L-Glutamate (R00573, EC 6.3.4.2). Catalysed by CTP synthase: pyrG.
(4) CTP <=> CDP. ATP + CDP <=> ADP + CTP (R00570, EC 2.7.4.6). Catalysed by nucleoside-diphosphate kinase: ndk.

## Coenzyme A biosynthesis, pantothenate => CoA (module M00120, complete in this genome)
(1) Pantothenate => D-4'-Phosphopantothenate. ATP + Pantothenate <=> ADP + D-4'-Phosphopantothenate (R03018, EC 2.7.1.33). Catalysed by type III pantothenate kinase: HPOK113_0871.
(2) D-4'-Phosphopantothenate => (R)-4'-Phosphopantothenoyl-L-cysteine. CTP + D-4'-Phosphopantothenate + L-Cysteine <=> CMP + Diphosphate + (R)-4'-Phosphopantothenoyl-L-cysteine (R04231, EC 6.3.2.5). Catalysed by phosphopantothenoylcysteine decarboxylase / phosphopantothenate---cysteine ligase: dfp (HPOK113_0854).
(3) (R)-4'-Phosphopantothenoyl-L-cysteine => Pantetheine 4'-phosphate. (R)-4'-Phosphopantothenoyl-L-cysteine <=> Pantetheine 4'-phosphate + CO2 (R03269, EC 4.1.1.36). Catalysed by phosphopantothenoylcysteine decarboxylase / phosphopantothenate---cysteine ligase: dfp.
(4) Pantetheine 4'-phosphate => Dephospho-CoA. ATP + Pantetheine 4'-phosphate <=> Diphosphate + Dephospho-CoA (R03035, EC 2.7.7.3). Catalysed by pantetheine-phosphate adenylyltransferase: coaD (HPOK113_1388).
(5) Dephospho-CoA => CoA. ATP + Dephospho-CoA <=> ADP + CoA (R00130, EC 2.7.1.24). Catalysed by dephospho-CoA kinase: coaE (HPOK113_0845).

## Biotin biosynthesis, pimeloyl-ACP/CoA => biotin (module M00123, complete in this genome)
(1) Pimeloyl-[acyl-carrier protein] => 8-Amino-7-oxononanoate. Pimeloyl-[acyl-carrier protein] + L-Alanine <=> 8-Amino-7-oxononanoate + Acyl-carrier protein + CO2 (R10124, EC 2.3.1.47). Catalysed by 8-amino-7-oxononanoate synthase: bioF (HPOK113_0615).
(2) New starting compound: Pimeloyl-CoA => 8-Amino-7-oxononanoate. Pimeloyl-CoA + L-Alanine <=> 8-Amino-7-oxononanoate + CoA + CO2 (R03210, EC 2.3.1.47). Catalysed by 8-amino-7-oxononanoate synthase: bioF.
(3) 8-Amino-7-oxononanoate => 7,8-Diaminononanoate. S-Adenosyl-L-methionine + 8-Amino-7-oxononanoate <=> S-Adenosyl-4-methylthio-2-oxobutanoate + 7,8-Diaminononanoate (R03231, EC 2.6.1.62). Catalysed by adenosylmethionine---8-amino-7-oxononanoate aminotransferase: bioA (HPOK113_0983).
(4) 7,8-Diaminononanoate => Dethiobiotin. ATP + 7,8-Diaminononanoate + CO2 <=> ADP + Orthophosphate + Dethiobiotin (R03182, EC 6.3.3.3). Catalysed by dethiobiotin synthetase: bioD (HPOK113_1311).
(5) Dethiobiotin => Biotin. Dethiobiotin + Sulfur donor + 2 S-Adenosyl-L-methionine + 2 e- + 2 H+ <=> Biotin + 2 L-Methionine + 2 5'-Deoxyadenosine (R01078, EC 2.8.1.6). Catalysed by biotin synthase: bioB (HPOK113_1320).

## Menaquinone biosynthesis, modified futalosine pathway (module M00931, complete in this genome)
(1) Chorismate => 3-[(1-Carboxyvinyl)oxy]benzoate. Chorismate <=> 3-[(1-Carboxyvinyl)oxy]benzoate + H2O (R10666, EC 4.2.1.151). Catalysed by chorismate dehydratase: HPOK113_0792.
(2) 3-[(1-Carboxyvinyl)oxy]benzoate => 6-Amino-6-deoxyfutalosine. S-Adenosyl-L-methionine + 3-[(1-Carboxyvinyl)oxy]benzoate + H2O <=> 6-Amino-6-deoxyfutalosine + L-Methionine + HCO3- (R10667, EC 2.5.1.120). Catalysed by aminodeoxyfutalosine synthase: HPOK113_0668.
(3) 6-Amino-6-deoxyfutalosine => Dehypoxanthine futalosine. 6-Amino-6-deoxyfutalosine + H2O <=> Dehypoxanthine futalosine + Adenine (R10668, EC 3.2.2.30). Catalysed by adenosylhomocysteine/aminodeoxyfutalosine nucleosidase: HPOK113_0101.
(4) Dehypoxanthine futalosine => Cyclic dehypoxanthine futalosine. Dehypoxanthine futalosine + S-Adenosyl-L-methionine <=> Cyclic dehypoxanthine futalosine + 5'-Deoxyadenosine + L-Methionine (R08588, EC 1.21.98.1). Catalysed by cyclic dehypoxanthinyl futalosine synthase: HPOK113_0670.
(5) Cyclic dehypoxanthine futalosine => 1,4-Dihydroxy-6-naphthoate. Cyclic dehypoxanthine futalosine <=> 1,4-Dihydroxy-6-naphthoate + Glycerone (R08589, EC 4.1.99.29). Catalysed by 5,8-dihydroxy-2-naphthoate synthase: HPOK113_0160.

## Adenine ribonucleotide biosynthesis, IMP => ADP,ATP (module M00049, complete in this genome)
(1) IMP => N6-(1,2-Dicarboxyethyl)-AMP. GTP + IMP + L-Aspartate <=> GDP + Orthophosphate + N6-(1,2-Dicarboxyethyl)-AMP (R01135, EC 6.3.4.4). Catalysed by adenylosuccinate synthase: purA (HPOK113_0264).
(2) N6-(1,2-Dicarboxyethyl)-AMP => AMP. N6-(1,2-Dicarboxyethyl)-AMP <=> Fumarate + AMP (R01083, EC 4.3.2.2). Catalysed by adenylosuccinate lyase: purB (HPOK113_1073).
(3) AMP => ADP. ATP + AMP <=> 2 ADP (R00127, EC 2.7.4.3). Catalysed by adenylate kinase: adk (HPOK113_0632).
(4) ADP => ATP. ATP + NDP <=> ADP + Nucleoside triphosphate (R00331, EC 2.7.4.6). Catalysed by nucleoside-diphosphate kinase: ndk.

## Pimeloyl-ACP biosynthesis, BioC-BioH pathway, malonyl-ACP => pimeloyl-ACP (module M00572, partly present)
(1) Malonyl-[acyl-carrier protein] => Malonyl-[acp] methyl ester. S-Adenosyl-L-methionine + Malonyl-[acyl-carrier protein] <=> S-Adenosyl-L-homocysteine + Malonyl-[acp] methyl ester (R09543, EC 2.1.1.197). Catalysed by malonyl-CoA O-methyltransferase: bioC (HPOK113_1209).
(2) Malonyl-[acp] methyl ester => 3-Ketoglutaryl-[acp] methyl ester. Malonyl-[acp] methyl ester + Malonyl-[acyl-carrier protein] <=> 3-Ketoglutaryl-[acp] methyl ester + CO2 + Acyl-carrier protein (R10115, EC 2.3.1.179). Catalysed by 3-oxoacyl-[acyl-carrier-protein] synthase II: fabB (HPOK113_0575).
(3) 3-Ketoglutaryl-[acp] methyl ester => 3-Hydroxyglutaryl-[acp] methyl ester. 3-Ketoglutaryl-[acp] methyl ester + NADPH + H+ <=> 3-Hydroxyglutaryl-[acp] methyl ester + NADP+ (R10116, EC 1.1.1.100). Catalysed by 3-oxoacyl-[acyl-carrier protein] reductase: fabG (HPOK113_0577).
(4) 3-Hydroxyglutaryl-[acp] methyl ester => Enoylglutaryl-[acp] methyl ester. 3-Hydroxyglutaryl-[acp] methyl ester <=> Enoylglutaryl-[acp] methyl ester + H2O (R10117, EC 4.2.1.59). Catalysed by 3-hydroxyacyl-[acyl-carrier-protein] dehydratase: fabZ (HPOK113_0027).
(5) Enoylglutaryl-[acp] methyl ester => Glutaryl-[acp] methyl ester. Enoylglutaryl-[acp] methyl ester + NADPH + H+ <=> Glutaryl-[acp] methyl ester + NADP+ (R10118, EC 1.3.1.10). Catalysed by enoyl-[acyl-carrier protein] reductase I: fabI (HPOK113_0203).
(6) Glutaryl-[acp] methyl ester => 3-Ketopimeloyl-[acp] methyl ester. Glutaryl-[acp] methyl ester + Malonyl-[acyl-carrier protein] <=> 3-Ketopimeloyl-[acp] methyl ester + CO2 + Acyl-carrier protein (R10119, EC 2.3.1.179). Catalysed by 3-oxoacyl-[acyl-carrier-protein] synthase II: fabB.
(7) 3-Ketopimeloyl-[acp] methyl ester => 3-Hydroxypimeloyl-[acp] methyl ester. 3-Ketopimeloyl-[acp] methyl ester + NADPH + H+ <=> 3-Hydroxypimeloyl-[acp] methyl ester + NADP+ (R10120, EC 1.1.1.100). Catalysed by 3-oxoacyl-[acyl-carrier protein] reductase: fabG.
(8) 3-Hydroxypimeloyl-[acp] methyl ester => Enoylpimeloyl-[acp] methyl ester. 3-Hydroxypimeloyl-[acp] methyl ester <=> Enoylpimeloyl-[acp] methyl ester + H2O (R10121, EC 4.2.1.59). Catalysed by 3-hydroxyacyl-[acyl-carrier-protein] dehydratase: fabZ.
(9) Enoylpimeloyl-[acp] methyl ester => Pimeloyl-[acyl-carrier protein] methyl ester. Enoylpimeloyl-[acp] methyl ester + NADPH + H+ <=> Pimeloyl-[acyl-carrier protein] methyl ester + NADP+ (R10122, EC 1.3.1.10). Catalysed by enoyl-[acyl-carrier protein] reductase I: fabI.
(10) Pimeloyl-[acyl-carrier protein] methyl ester => Pimeloyl-[acyl-carrier protein]. Reaction R09725. No gene is listed for this step.

## Riboflavin biosynthesis, plants and bacteria, GTP => riboflavin/FMN/FAD (module M00125, partly present)
(1) GTP => 2,5-Diamino-6-(5-phospho-D-ribosylamino)pyrimidin-4(3H)-one. GTP + 4 H2O <=> Formate + 2,5-Diamino-6-(5-phospho-D-ribosylamino)pyrimidin-4(3H)-one + 2 Orthophosphate (R00425, EC 3.5.4.25). Catalysed by GTP cyclohydrolase II: ribA (HPOK113_0814); 3,4-dihydroxy 2-butanone 4-phosphate synthase / GTP cyclohydrolase II: ribBA (HPOK113_0816).
(2) 2,5-Diamino-6-(5-phospho-D-ribosylamino)pyrimidin-4(3H)-one => 5-Amino-6-(5'-phosphoribosylamino)uracil. 2,5-Diamino-6-(5-phospho-D-ribosylamino)pyrimidin-4(3H)-one + H2O <=> 5-Amino-6-(5'-phosphoribosylamino)uracil + Ammonia (R03459, EC 3.5.4.26). Catalysed by diaminohydroxyphosphoribosylaminopyrimidine deaminase / 5-amino-6-(5-phosphoribosylamino)uracil reductase: ribD (HPOK113_1419).
(3) 5-Amino-6-(5'-phosphoribosylamino)uracil => 5-Amino-6-(5'-phospho-D-ribitylamino)uracil. 5-Amino-6-(5'-phospho-D-ribitylamino)uracil + NADP+ <=> 5-Amino-6-(5'-phosphoribosylamino)uracil + NADPH + H+ (R03458, EC 1.1.1.193). Catalysed by diaminohydroxyphosphoribosylaminopyrimidine deaminase / 5-amino-6-(5-phosphoribosylamino)uracil reductase: ribD.
(4) 5-Amino-6-(5'-phospho-D-ribitylamino)uracil => 5-Amino-6-(1-D-ribitylamino)uracil. Reaction R07280. No gene is listed for this step.
(5) New starting compound: D-Ribulose 5-phosphate => L-3,4-Dihydroxybutan-2-one 4-phosphate. D-Ribulose 5-phosphate <=> L-3,4-Dihydroxybutan-2-one 4-phosphate + Formate (R07281, EC 4.1.99.12). Catalysed by 3,4-dihydroxy 2-butanone 4-phosphate synthase / GTP cyclohydrolase II: ribBA.
(6) 5-Amino-6-(1-D-ribitylamino)uracil + L-3,4-Dihydroxybutan-2-one 4-phosphate => 6,7-Dimethyl-8-(D-ribityl)lumazine. 5-Amino-6-(1-D-ribitylamino)uracil + L-3,4-Dihydroxybutan-2-one 4-phosphate <=> 6,7-Dimethyl-8-(D-ribityl)lumazine + 2 H2O + Orthophosphate (R04457, EC 2.5.1.78). Catalysed by 6,7-dimethyl-8-ribityllumazine synthase: ribH (HPOK113_0002).
(7) 6,7-Dimethyl-8-(D-ribityl)lumazine => Riboflavin. 2 6,7-Dimethyl-8-(D-ribityl)lumazine <=> Riboflavin + 5-Amino-6-(1-D-ribitylamino)uracil (R00066, EC 2.5.1.9). Catalysed by riboflavin synthase: ribC (HPOK113_1509).
(8) Riboflavin => FMN. ATP + Riboflavin <=> ADP + FMN (R00549, EC 2.7.1.26). Catalysed by riboflavin kinase / FMN adenylyltransferase: ribF (HPOK113_0368).
(9) FMN => FAD. ATP + FMN <=> Diphosphate + FAD (R00161, EC 2.7.7.2). Catalysed by riboflavin kinase / FMN adenylyltransferase: ribF.

## De novo pyrimidine biosynthesis, glutamine (+ PRPP) => UMP (module M00051, partly present)
(1) L-Glutamine => Carbamoyl phosphate. 2 ATP + L-Glutamine + HCO3- + H2O <=> 2 ADP + Orthophosphate + L-Glutamate + Carbamoyl phosphate (R00575, EC 6.3.5.5). Catalysed by carbamoyl-phosphate synthase large subunit: carB (HPOK113_0926); carbamoyl-phosphate synthase small subunit: carA (HPOK113_1193).
(2) Carbamoyl phosphate => N-Carbamoyl-L-aspartate. Carbamoyl phosphate + L-Aspartate <=> Orthophosphate + N-Carbamoyl-L-aspartate (R01397, EC 2.1.3.2). Catalysed by aspartate carbamoyltransferase catalytic subunit: pyrB (HPOK113_0371).
(3) N-Carbamoyl-L-aspartate => (S)-Dihydroorotate. (S)-Dihydroorotate + H2O <=> N-Carbamoyl-L-aspartate (R01993, EC 3.5.2.3). Catalysed by dihydroorotase: pyrC_1 (HPOK113_0275), pyrC_2 (HPOK113_0597).
(4) (S)-Dihydroorotate => Orotate. (S)-Dihydroorotate + Quinone <=> Orotate + Hydroquinone (R01868, EC 1.3.5.2). Catalysed by dihydroorotate dehydrogenase: pyrD (HPOK113_0443).
(5) Orotate + 5-Phospho-alpha-D-ribose 1-diphosphate => Orotidine 5'-phosphate. Orotidine 5'-phosphate + Diphosphate <=> Orotate + 5-Phospho-alpha-D-ribose 1-diphosphate (R01870, EC 2.4.2.10). Catalysed by orotate phosphoribosyltransferase: pyrE (HPOK113_1212).
(6) Orotidine 5'-phosphate => UMP. Orotidine 5'-phosphate <=> UMP + CO2 (R00965, EC 4.1.1.23). Catalysed by orotidine-5'-phosphate decarboxylase: pyrF (HPOK113_0005).

## NAD biosynthesis, aspartate => quinolinate => NAD (module M00115, partly present)
(1) L-Aspartate => Iminoaspartate. Reaction R00481 or R07410 or R07407. No gene is listed for this step.
(2) Iminoaspartate => Quinolinate. Quinolinate + 2 H2O + Orthophosphate <=> Iminoaspartate + Glycerone phosphate (R04292, EC 2.5.1.72). Catalysed by quinolinate synthase: nadA (HPOK113_0042).
(3) Quinolinate => Nicotinate D-ribonucleotide. Nicotinate D-ribonucleotide + Diphosphate + CO2 <=> Quinolinate + 5-Phospho-alpha-D-ribose 1-diphosphate (R03348, EC 2.4.2.19). Catalysed by nicotinate-nucleotide pyrophosphorylase (carboxylating): nadC (HPOK113_0043).
(4) Nicotinate D-ribonucleotide => Deamino-NAD+. ATP + Nicotinate D-ribonucleotide <=> Diphosphate + Deamino-NAD+ (R03005, EC 2.7.7.18). Catalysed by nicotinate-nucleotide adenylyltransferase: HPOK113_1287.
(5) Deamino-NAD+ => NAD+. ATP + Deamino-NAD+ + Ammonia <=> AMP + Diphosphate + NAD+ (R00189, EC 6.3.1.5). Catalysed by NAD+ synthase: nadE (HPOK113_0337).

## Pantothenate biosynthesis, valine/L-aspartate => pantothenate (module M00119, partly present)
(1) L-Valine <=> 3-Methyl-2-oxobutanoic acid. L-Valine + 2-Oxoglutarate <=> 3-Methyl-2-oxobutanoic acid + L-Glutamate (R01214, EC 2.6.1.42). Catalysed by branched-chain amino acid aminotransferase: ilvE (HPOK113_1381).
(2) 3-Methyl-2-oxobutanoic acid => 2-Dehydropantoate. 5,10-Methylenetetrahydrofolate + 3-Methyl-2-oxobutanoic acid + H2O <=> Tetrahydrofolate + 2-Dehydropantoate (R01226, EC 2.1.2.11). Catalysed by 3-methyl-2-oxobutanoate hydroxymethyltransferase: panB (HPOK113_0396).
(3) 2-Dehydropantoate => (R)-Pantoate. Reaction R02472. No gene is listed for this step.
(4) New starting compound: L-Aspartate => beta-Alanine. L-Aspartate <=> beta-Alanine + CO2 (R00489, EC 4.1.1.11). Catalysed by aspartate 1-decarboxylase: panD (HPOK113_1306).
(5) (R)-Pantoate + beta-Alanine => Pantothenate. ATP + (R)-Pantoate + beta-Alanine <=> AMP + Diphosphate + Pantothenate (R02473, EC 6.3.2.1). Catalysed by pantoate--beta-alanine ligase: panC (HPOK113_0006).

## C1-unit interconversion, prokaryotes (module M00140, partly present)
(1) Tetrahydrofolate => 5,10-Methylenetetrahydrofolate. 5,10-Methylenetetrahydrofolate + Glycine + H2O <=> Tetrahydrofolate + L-Serine (R00945, EC 2.1.2.1). Catalysed by glycine hydroxymethyltransferase: glyA (HPOK113_0191).
(2) 5,10-Methylenetetrahydrofolate <=> 5,10-Methenyltetrahydrofolate. 5,10-Methylenetetrahydrofolate + NADP+ <=> 5,10-Methenyltetrahydrofolate + NADPH (R01220, EC 1.5.1.5). Catalysed by methylenetetrahydrofolate dehydrogenase (NADP+) / methenyltetrahydrofolate cyclohydrolase: folD (HPOK113_0593).
(3) 5,10-Methenyltetrahydrofolate <=> 10-Formyltetrahydrofolate. 5,10-Methenyltetrahydrofolate + H2O <=> 10-Formyltetrahydrofolate + H+ (R01655, EC 3.5.4.9). Catalysed by methylenetetrahydrofolate dehydrogenase (NADP+) / methenyltetrahydrofolate cyclohydrolase: folD.
(4) 10-Formyltetrahydrofolate => Tetrahydrofolate. Reaction R00943. No gene is listed for this step.

## Further reactions
* 4-Amino-2-methyl-5-(phosphooxymethyl)pyrimidine => 4-Amino-5-hydroxymethyl-2-methylpyrimidine diphosphate. ATP + 4-Amino-2-methyl-5-(phosphooxymethyl)pyrimidine <=> ADP + 4-Amino-5-hydroxymethyl-2-methylpyrimidine diphosphate (R04509, EC 2.7.4.7). Catalysed by hydroxymethylpyrimidine/phosphomethylpyrimidine kinase: thiD (HPOK113_0857).
* 4-Amino-5-hydroxymethyl-2-methylpyrimidine diphosphate + 2-(2-Carboxy-4-methylthiazol-5-yl)ethyl phosphate => Thiamin monophosphate. 4-Amino-5-hydroxymethyl-2-methylpyrimidine diphosphate + 2-(2-Carboxy-4-methylthiazol-5-yl)ethyl phosphate <=> Thiamin monophosphate + Diphosphate + CO2 (R10712, EC 2.5.1.3). Catalysed by thiamine-phosphate pyrophosphorylase: thiE (HPOK113_0856).
* Demethylmenaquinol => Menaquinol. Demethylmenaquinol + S-Adenosyl-L-methionine <=> Menaquinol + S-Adenosyl-L-homocysteine (R09736, EC 2.1.1.163). Catalysed by demethylmenaquinone methyltransferase / 2-methoxy-6-polyprenyl-1,4-benzoquinol methylase: ubiE (HPOK113_1396).
* 4-Hydroxybenzoate + all-trans-Polyprenyl diphosphate => 4-Hydroxy-3-polyprenylbenzoate. all-trans-Polyprenyl diphosphate + 4-Hydroxybenzoate <=> 4-Hydroxy-3-polyprenylbenzoate + Diphosphate (R05000, EC 2.5.1.39). Catalysed by 4-hydroxybenzoate polyprenyltransferase: ubiA (HPOK113_0038).
* 4-Hydroxy-3-polyprenylbenzoate => 2-Polyprenylphenol. 2-Polyprenylphenol + CO2 <=> 4-Hydroxy-3-polyprenylbenzoate (R04985, EC 4.1.1.98). Catalysed by 4-hydroxy-3-polyprenylbenzoate decarboxylase: yigC (HPOK113_1019); flavin prenyltransferase: ubiD (HPOK113_1389).
* 2-Methoxy-6-all-trans-polyprenyl-1,4-benzoquinol => 5-Methoxy-2-methyl-3-(all-trans-polyprenyl)benzene-1,4-diol. S-Adenosyl-L-methionine + 2-Methoxy-6-all-trans-polyprenyl-1,4-benzoquinol <=> S-Adenosyl-L-homocysteine + 5-Methoxy-2-methyl-3-(all-trans-polyprenyl)benzene-1,4-diol (R09737, EC 2.1.1.201). Catalysed by demethylmenaquinone methyltransferase / 2-methoxy-6-polyprenyl-1,4-benzoquinol methylase: ubiE.
* Coproporphyrin III => Fe-coproporphyrin III. Fe-coproporphyrin III + 2 H+ <=> Coproporphyrin III + Fe2+ (R11329, EC 4.99.1.9). Catalysed by protoporphyrin/coproporphyrin ferrochelatase: hemH.
* 7,8-Dihydroneopterin => 6-(Hydroxymethyl)-7,8-dihydropterin. 7,8-Dihydroneopterin <=> Glycolaldehyde + 6-(Hydroxymethyl)-7,8-dihydropterin (R03504, EC 4.1.2.25). Catalysed by 7,8-dihydroneopterin aldolase/epimerase/oxygenase: folB (HPOK113_1424).
* 6-(Hydroxymethyl)-7,8-dihydropterin => Dihydropteroate. 6-(Hydroxymethyl)-7,8-dihydropterin + 4-Aminobenzoate <=> Dihydropteroate + H2O (R03066, EC 2.5.1.15). Catalysed by dihydropteroate synthase: folP (HPOK113_1188).
* 6-Hydroxymethyl-7,8-dihydropterin diphosphate => Dihydropteroate. 6-Hydroxymethyl-7,8-dihydropterin diphosphate + 4-Aminobenzoate <=> Diphosphate + Dihydropteroate (R03067, EC 2.5.1.15). Catalysed by dihydropteroate synthase: folP.
* Dihydropteroate => Dihydrofolate. ATP + Dihydropteroate + L-Glutamate <=> ADP + Orthophosphate + Dihydrofolate (R02237, EC 6.3.2.12, 6.3.2.17). Catalysed by dihydrofolate synthase / folylpolyglutamate synthase: folC (HPOK113_1483).
* D-Glucose 1-phosphate => UDP-glucose. UTP + D-Glucose 1-phosphate <=> Diphosphate + UDP-glucose (R00289, EC 2.7.7.9). Catalysed by UTP--glucose-1-phosphate uridylyltransferase: galU (HPOK113_0660).
* O-Phospho-4-hydroxy-L-threonine => 2-Amino-3-oxo-4-phosphonooxybutyrate. O-Phospho-4-hydroxy-L-threonine + NAD+ <=> 2-Amino-3-oxo-4-phosphonooxybutyrate + NADH + H+ (R05681, EC 1.1.1.262). Catalysed by 4-hydroxythreonine-4-phosphate dehydrogenase: pdxA (HPOK113_1517).
* 2-Amino-3-oxo-4-phosphonooxybutyrate => 3-Amino-2-oxopropyl phosphate. 2-Amino-3-oxo-4-phosphonooxybutyrate <=> 3-Amino-2-oxopropyl phosphate + CO2 (R07406, EC 1.1.1.262). Catalysed by 4-hydroxythreonine-4-phosphate dehydrogenase: pdxA.
* 3-Amino-2-oxopropyl phosphate => Pyridoxine phosphate. 3-Amino-2-oxopropyl phosphate + 1-Deoxy-D-xylulose 5-phosphate <=> Pyridoxine phosphate + Orthophosphate + 2 H2O (R05838, EC 2.6.99.2). Catalysed by pyridoxine 5-phosphate synthase: pdxJ (HPOK113_1516).
* Thiamine => Thiamin diphosphate. ATP + Thiamine <=> AMP + Thiamin diphosphate (R00619, EC 2.7.6.2). Catalysed by thiamine pyrophosphokinase: HPOK113_1243.
* 6-Amino-6-deoxyfutalosine => Futalosine. 6-Amino-6-deoxyfutalosine + H2O <=> Futalosine + Ammonia (R10695, EC 3.5.4.40). Catalysed by aminodeoxyfutalosine deaminase: orf1 (HPOK113_0276).
* (8S)-3',8-Cyclo-7,8-dihydroguanosine 5'-triphosphate => Precursor Z. (8S)-3',8-Cyclo-7,8-dihydroguanosine 5'-triphosphate + H2O <=> Precursor Z + Diphosphate (R11372, EC 4.6.1.17). Catalysed by cyclic pyranopterin monophosphate synthase: moaC (HPOK113_0810).
* Precursor Z => Molybdopterin. Precursor Z + 2 Thiocarboxy-[sulfur-carrier protein] <=> Molybdopterin + 2 Sulfur-carrier protein (R09395, EC 2.8.1.12). Catalysed by molybdopterin synthase catalytic subunit: moaE (HPOK113_0812).
* Molybdopterin => Adenylated molybdopterin. ATP + Molybdopterin <=> Diphosphate + Adenylated molybdopterin (R09726, EC 2.7.7.75). Catalysed by molybdopterin adenylyltransferase: mogA (HPOK113_0811).
* 8-Amino-7-(carboxyamino)nonanoate => Dethiobiotin. 8-Amino-7-(carboxyamino)nonanoate + ATP <=> Dethiobiotin + ADP + Orthophosphate (R12934, EC 6.3.3.3). Catalysed by dethiobiotin synthetase: bioD.
* Chorismate => 4-Amino-4-deoxychorismate. Chorismate + L-Glutamine <=> 4-Amino-4-deoxychorismate + L-Glutamate (R01716, EC 2.6.1.85). Catalysed by para-aminobenzoate synthetase / 4-amino-4-deoxychorismate lyase: pabB (HPOK113_0302).
* 4-Amino-4-deoxychorismate => 4-Aminobenzoate. 4-Amino-4-deoxychorismate <=> 4-Aminobenzoate + Pyruvate (R05553, EC 4.1.3.38). Catalysed by para-aminobenzoate synthetase / 4-amino-4-deoxychorismate lyase: pabB.
* GTP => 7,8-Dihydroneopterin 3'-triphosphate. GTP + H2O <=> 7,8-Dihydroneopterin 3'-triphosphate + Formate (R00424, EC 3.5.4.16). Catalysed by GTP cyclohydrolase IA: folE (HPOK113_0935); GTP cyclohydrolase I: HPOK113_0966.
* 7,8-Dihydroneopterin 3'-triphosphate => 6-Pyruvoyltetrahydropterin. 7,8-Dihydroneopterin 3'-triphosphate <=> 6-Pyruvoyltetrahydropterin + Triphosphate (R04286, EC 4.2.3.12). Catalysed by 6-pyruvoyltetrahydropterin/6-carboxytetrahydropterin synthase: HPOK113_0939.
* 4-Methyl-5-(2-phosphooxyethyl)thiazole + 4-Amino-5-hydroxymethyl-2-methylpyrimidine diphosphate => Thiamin monophosphate. 4-Amino-5-hydroxymethyl-2-methylpyrimidine diphosphate + 4-Methyl-5-(2-phosphooxyethyl)thiazole <=> Diphosphate + Thiamin monophosphate (R03223, EC 2.5.1.3). Catalysed by thiamine-phosphate pyrophosphorylase: thiE.
* NAD+ => NADP+. ATP + NAD+ <=> ADP + NADP+ (R00104, EC 2.7.1.23). Catalysed by NAD+ kinase: HPOK113_1460.
* Tetrahydrofolate <=> THF-L-glutamate. ATP + Tetrahydrofolate + L-Glutamate <=> ADP + Orthophosphate + THF-L-glutamate (R00942, EC 6.3.2.17). Catalysed by dihydrofolate synthase / folylpolyglutamate synthase: folC.
* Thiamine => 5-(2-Hydroxyethyl)-4-methylthiazole + 4-Amino-5-hydroxymethyl-2-methylpyrimidine. Thiamine + H2O <=> 4-Amino-5-hydroxymethyl-2-methylpyrimidine + 5-(2-Hydroxyethyl)-4-methylthiazole + H+ (R02133, EC 3.5.99.2). Catalysed by thiaminase (transcriptional activator TenA): HPOK113_1241.
* 4-Amino-5-hydroxymethyl-2-methylpyrimidine => 4-Amino-2-methyl-5-(phosphooxymethyl)pyrimidine. ATP + 4-Amino-5-hydroxymethyl-2-methylpyrimidine <=> ADP + 4-Amino-2-methyl-5-(phosphooxymethyl)pyrimidine (R03471, EC 2.7.1.49). Catalysed by hydroxymethylpyrimidine/phosphomethylpyrimidine kinase: thiD.
* 5-(2-Hydroxyethyl)-4-methylthiazole => 4-Methyl-5-(2-phosphooxyethyl)thiazole. ATP + 5-(2-Hydroxyethyl)-4-methylthiazole <=> ADP + 4-Methyl-5-(2-phosphooxyethyl)thiazole (R04448, EC 2.7.1.50). Catalysed by hydroxyethylthiazole kinase: thiM (HPOK113_0858).
* L-Methionine => S-Adenosyl-L-methionine. Orthophosphate + Diphosphate + S-Adenosyl-L-methionine <=> ATP + L-Methionine + H2O (R00177, EC 2.5.1.6). Catalysed by S-adenosylmethionine synthetase: metK (HPOK113_0205).
* L-Cysteine => [Enzyme]-S-sulfanylcysteine. [Enzyme]-cysteine + L-Cysteine <=> [Enzyme]-S-sulfanylcysteine + L-Alanine (R07460, EC 2.8.1.7). Catalysed by cysteine desulfurase: nifS (HPOK113_0230).
* THF-polyglutamate <=> THF-polyglutamate. ATP + THF-polyglutamate(n) + L-Glutamate <=> ADP + Orthophosphate + THF-polyglutamate(n+1) (R04241, EC 6.3.2.17). Catalysed by dihydrofolate synthase / folylpolyglutamate synthase: folC.

## Other genes on the map
* folK (HPOK113_0418): 7,8-dihydro-6-hydroxymethylpterin-pyrophosphokinase [K00950; EC 2.7.6.3]

## Modules complete in this genome
* Adenine ribonucleotide biosynthesis, IMP => ADP,ATP (M00049)
* Pyrimidine ribonucleotide biosynthesis, UMP => UDP/UTP,CDP/CTP (M00052)
* Coenzyme A biosynthesis, pantothenate => CoA (M00120)
* Heme biosynthesis, plants and bacteria, glutamate => heme (M00121)
* Biotin biosynthesis, pimeloyl-ACP/CoA => biotin (M00123)
* Menaquinone biosynthesis, modified futalosine pathway (M00931)
